One subsystem of Path2Models BMID000000141648, a genome-scale metabolic model of Corynebacterium ulcerans (strain BR-AD22): 10 reactions and 7 genes.
The model assigns no subsystems; reactions are grouped by the KEGG pathway of their KEGG reaction, so a group may be only a fragment of its pathway. Arrows are two-way because the pipeline did not curate directions.

1. (S)-3-Hydroxybutanoyl-CoA hydro-lyase, EC 4.2.1.-, 4.2.1.116, 4.2.1.17, 4.2.1.55
   H2O + crotonoyl-CoA(4-) ⇌ (S)-3-hydroxybutanoyl-CoA(4-)  (intracellular)
   Genes: CULC22_00661

2. (S)-Hydroxyhexanoyl-CoA hydro-lyase, EC 4.2.1.-, 4.2.1.17, 4.2.1.74
   H2O + trans-hex-2-enoyl-CoA ⇌ (S)-3-hydroxyhexanoyl-CoA  (intracellular)
   Genes: CULC22_00661

3. (S)-Hydroxyoctanoyl-CoA hydro-lyase, EC 4.2.1.17, 4.2.1.74
   H2O + trans-oct-2-enoyl-CoA ⇌ (S)-3-hydroxyoctanoyl-CoA  (intracellular)
   Genes: CULC22_00661

4. (S)-Hydroxydecanoyl-CoA hydro-lyase, EC 4.2.1.17, 4.2.1.74
   H2O + trans-dec-2-enoyl-CoA ⇌ (S)-3-hydroxydecanoyl-CoA  (intracellular)
   Genes: CULC22_00661

5. (S)-3-Hydroxydodecanoyl-CoA hydro-lyase, EC 4.2.1.17, 4.2.1.74
   H2O + trans-dodec-2-enoyl-CoA(4-) ⇌ (S)-3-hydroxylauroyl-CoA  (intracellular)
   Genes: CULC22_00661

6. (S)-3-Hydroxytetradecanoyl-CoA hydro-lyase, EC 4.2.1.17, 4.2.1.74
   H2O + trans-tetradec-2-enoyl-CoA ⇌ (S)-3-hydroxytetradecanoyl-CoA  (intracellular)
   Genes: CULC22_00661

7. (S)-3-Hydroxyhexadecanoyl-CoA hydro-lyase, EC 4.2.1.17, 4.2.1.74
   H2O + (E)-hexadec-2-enoyl-CoA ⇌ (S)-3-hydroxypalmitoyl-CoA  (intracellular)
   Genes: CULC22_00661

8. Palmitate:CoA ligase (AMP-forming), EC 6.2.1.12, 6.2.1.3
   diphosphate(3-) + AMP + palmitoyl-CoA ⇌ palmitate + CoA + ATP  (intracellular)
   Genes: CULC22_00303 or CULC22_01633 or MetaCyc_GHG6_2235_MONOMER

9. primary_alcohol:NAD+ oxidoreductase, EC 1.1.1.1, 1.1.1.71
   H(+) + NADH(2-) + aldehyde ⇌ NAD(+) + a primary alcohol  (intracellular)
   Genes: CULC22_02122 or MetaCyc_GHG6_2169_MONOMER

10. Aldehyde:NAD+ oxidoreductase, EC 1.2.1.3, 1.2.1.5
   H2O + aldehyde + NAD(+) ⇌ 2 H(+) + NADH(2-) + fatty acid anion  (intracellular)
   Genes: MetaCyc_GHG6_2170_MONOMER

Genes: CULC22_00661, CULC22_02122, MetaCyc_GHG6_2169_MONOMER, CULC22_00303, CULC22_01633, MetaCyc_GHG6_2235_MONOMER, MetaCyc_GHG6_2170_MONOMER

Subsystem: Fatty acid degradation